Pathway: Biosynthesis of secondary metabolites - Corynebacterium macginleyi (part 2 of 2)
KEGG pathway cmf01110
Organism: Corynebacterium macginleyi (Prokaryotes > Bacteria > Actinomycetota > Corynebacterium)
Genes are placed on KEGG's reference pathway by orthology. The organism may not use every step.

Further reactions:
  Pyruvate <=> Acetyl-CoA. Pyruvate + CoA + NAD+ <=> Acetyl-CoA + CO2 + NADH + H+ (R00209, EC 1.2.1.104). Catalysed by pyruvate dehydrogenase E1 component: aceE (GWO64_003855); dihydrolipoyl dehydrogenase: lpdA; pyruvate dehydrogenase E2 component (dihydrolipoyllysine-residue acetyltransferase): sucB (GWO64_004050).
  Oxaloacetate <=> Phosphoenolpyruvate. GTP + Oxaloacetate <=> GDP + Phosphoenolpyruvate + CO2 (R00431, EC 4.1.1.32). Catalysed by phosphoenolpyruvate carboxykinase (GTP): GWO64_011220.
  Oxaloacetate <=> Phosphoenolpyruvate. ITP + Oxaloacetate <=> IDP + Phosphoenolpyruvate + CO2 (R00726, EC 4.1.1.32). Catalysed by phosphoenolpyruvate carboxykinase (GTP): GWO64_011220.
  L-Tyrosine <=> 3-(4-Hydroxyphenyl)pyruvate. L-Tyrosine + 2-Oxoglutarate <=> 3-(4-Hydroxyphenyl)pyruvate + L-Glutamate (R00734, EC 2.6.1.9). Catalysed by histidinol-phosphate aminotransferase: hisC, GWO64_004485.
  Isopentenyl diphosphate + Geranyl diphosphate <=> 2-cis,6-trans-Farnesyl diphosphate. Geranyl diphosphate + Isopentenyl diphosphate <=> 2-cis,6-trans-Farnesyl diphosphate + Diphosphate (R08528, EC 2.5.1.68). Catalysed by short-chain Z-isoprenyl diphosphate synthase: GWO64_007920.
  Dimethylallyl diphosphate <=> tRNA containing 6-isopentenyladenosine. Dimethylallyl diphosphate + tRNA adenine <=> Diphosphate + tRNA containing 6-isopentenyladenosine (R01122, EC 2.5.1.75). Catalysed by tRNA dimethylallyltransferase: miaA (GWO64_005085).
  Dimethylallyl diphosphate <=> 1-Hydroxy-2-methyl-2-butenyl 4-diphosphate. Dimethylallyl diphosphate + 2 Oxidized ferredoxin + H2O <=> 1-Hydroxy-2-methyl-2-butenyl 4-diphosphate + 2 Reduced ferredoxin + 2 H+ (R08210, EC 1.17.7.4). Catalysed by 4-hydroxy-3-methylbut-2-en-1-yl diphosphate reductase: GWO64_007845.
  2,3-Dihydroxybenzoate <=> Enterochelin. 6 ATP + 3 2,3-Dihydroxybenzoate + 3 L-Serine <=> Enterochelin + 6 AMP + 6 Diphosphate (R07644, EC 6.3.2.14). Catalysed by enterobactin synthetase component D / holo-[acyl-carrier protein] synthase: GWO64_004935.
  (S)-2-Acetolactate <=> (R)-Acetoin. (S)-2-Acetolactate <=> (R)-Acetoin + CO2 (R02948, EC 4.1.1.5). Catalysed by acetolactate decarboxylase: budA (GWO64_009665).
  L-Valine <=> 3-Methyl-2-oxobutanoic acid. L-Valine + Pyruvate <=> 3-Methyl-2-oxobutanoic acid + L-Alanine (R01215, EC 2.6.1.66). Catalysed by alanine-synthesizing transaminase: GWO64_011020.
  2-Oxoglutarate <=> Succinyl-CoA. 2-Oxoglutarate + CoA + NAD+ <=> Succinyl-CoA + CO2 + NADH + H+ (R08549, EC 1.2.1.105). Catalysed by dihydrolipoyl dehydrogenase: lpdA; multifunctional 2-oxoglutarate metabolism enzyme: GWO64_007555.
  L-Glutamate <=> L-Glutamyl 5-phosphate. ATP + L-Glutamate <=> ADP + L-Glutamyl 5-phosphate (R00239, EC 2.7.2.11). Catalysed by glutamate 5-kinase: GWO64_003315.
  L-Glutamate <=> N-Acetyl-L-glutamate. Acetyl-CoA + L-Glutamate <=> CoA + N-Acetyl-L-glutamate (R00259, EC 2.3.1.1). Catalysed by glutamate N-acetyltransferase / amino-acid N-acetyltransferase: argJ (GWO64_006630); N-acetylglutamate synthase: GWO64_010685.
  N-Acetyl-L-glutamate <=> N-Acetyl-L-glutamate 5-phosphate. ATP + N-Acetyl-L-glutamate <=> ADP + N-Acetyl-L-glutamate 5-phosphate (R02649, EC 2.7.2.8). Catalysed by acetylglutamate kinase: argB (GWO64_006625).
  Links L-2,4-Diaminobutanoate and 1,3-Diaminopropane. L-2,4-Diaminobutanoate <=> 1,3-Diaminopropane + CO2 (R07650, EC 4.1.1.86). Catalysed by L-2,4-diaminobutyrate decarboxylase: GWO64_002260.
  Uroporphyrinogen I <=> Coproporphyrinogen I. Uroporphyrinogen I <=> Coproporphyrinogen I + 4 CO2 (R04972, EC 4.1.1.37). Catalysed by uroporphyrinogen decarboxylase: hemE.
  Coproporphyrinogen III <=> Coproporphyrin III. Coproporphyrinogen III + 3 Oxygen <=> Coproporphyrin III + 3 Hydrogen peroxide (R04178, EC 1.3.3.15). Catalysed by protoporphyrinogen/coproporphyrinogen III oxidase: GWO64_001550.
  Heme <=> Heme O. Heme + H2O + trans,trans-Farnesyl diphosphate <=> Heme O + Diphosphate (R07411, EC 2.5.1.141). Catalysed by heme o synthase: GWO64_005895.
  Heme O <=> Heme A. Heme O + H2O + 2 Acceptor <=> Heme A + 2 Reduced acceptor (R07412, EC 1.17.99.9). Catalysed by heme a synthase: GWO64_005905.
  Heme <=> Biliverdin. Heme + 6 Reduced ferredoxin + 3 Oxygen + 6 H+ <=> Biliverdin + Fe2+ + CO + 6 Oxidized ferredoxin + 3 H2O (R11579, EC 1.14.15.20). Catalysed by heme oxygenase (biliverdin-producing, ferredoxin): GWO64_000915.
  3-Phospho-D-glycerate <=> 3-Phospho-D-glyceroyl phosphate. ATP + 3-Phospho-D-glycerate <=> ADP + 3-Phospho-D-glyceroyl phosphate (R01512, EC 2.7.2.3). Catalysed by phosphoglycerate kinase: GWO64_005855.
  3-Phospho-D-glycerate <=> 3-Phosphonooxypyruvate. 3-Phospho-D-glycerate + NAD+ <=> 3-Phosphonooxypyruvate + NADH + H+ (R01513, EC 1.1.1.95). Catalysed by D-3-phosphoglycerate dehydrogenase / 2-oxoglutarate reductase: GWO64_006955.
  L-Serine <=> Pyruvate. L-Serine <=> Pyruvate + Ammonia (R00220, EC 4.3.1.17, 4.3.1.19). Catalysed by L-serine dehydratase: GWO64_005225, GWO64_005560; threonine dehydratase: ilvA (GWO64_004430).
  L-Serine <=> O-Phospho-L-serine. O-Phospho-L-serine + H2O <=> L-Serine + Orthophosphate (R00582, EC 3.1.3.3). Catalysed by phosphoserine phosphatase: serB (GWO64_002750).
  O-Phospho-L-serine <=> 3-Phosphonooxypyruvate. O-Phospho-L-serine + 2-Oxoglutarate <=> 3-Phosphonooxypyruvate + L-Glutamate (R04173, EC 2.6.1.52). Catalysed by phosphoserine aminotransferase: serC (GWO64_008605).
  L-Cystathionine <=> L-Homocysteine. L-Cystathionine + H2O <=> L-Homocysteine + Ammonia + Pyruvate (R01286, EC 4.4.1.13). Catalysed by cysteine-S-conjugate beta-lyase: GWO64_003475.
  2-(2'-Methylthio)ethylmalic acid <=> 3-(2'-Methylthio)ethylmalic acid (R08620, EC 4.2.1.170). Catalysed by 3-isopropylmalate/(R)-2-methylmalate dehydratase large subunit: leuC.
  2-Oxo-5-methylthiopentanoic acid <=> Homomethionine. 2-Oxo-5-methylthiopentanoic acid + L-Amino acid <=> Homomethionine + 2-Oxo acid (R08622, EC 2.6.1.-). Catalysed by branched-chain amino acid aminotransferase: GWO64_004070.
  L-Homocysteine <=> L-Methionine. 5-Methyltetrahydropteroyltri-L-glutamate + L-Homocysteine <=> Tetrahydropteroyltri-L-glutamate + L-Methionine (R04405, EC 2.1.1.14). Catalysed by 5-methyltetrahydropteroyltriglutamate--homocysteine methyltransferase: metE (GWO64_000110).
  D-Glycerate <=> 2-Phospho-D-glycerate. D-Glycerate + ATP <=> 2-Phospho-D-glycerate + ADP (R08572, EC 2.7.1.165). Catalysed by glycerate 2-kinase: GWO64_004560.
  2-Phospho-D-glycerate <=> Phosphoenolpyruvate. 2-Phospho-D-glycerate <=> Phosphoenolpyruvate + H2O (R00658, EC 4.2.1.11). Catalysed by enolase 1/2/3: eno (GWO64_007990).
  2-Phospho-D-glycerate <=> 3-Phospho-D-glycerate (R01518, EC 5.4.2.11). Catalysed by 2,3-bisphosphoglycerate-dependent phosphoglycerate mutase: GWO64_001455.
  Ammonia <=> L-Glutamine. L-Glutamine + H2O <=> L-Glutamate + Ammonia (R00256, EC 3.5.1.2, 6.3.5.5). Catalysed by glutaminase: GWO64_002890; carbamoyl-phosphate synthase large subunit: carB; carbamoyl-phosphate synthase small subunit: carA; phosphoribosylformylglycinamidine synthase subunit PurQ / glutaminase: purQ (GWO64_010255).
  L-Proline <=> (S)-1-Pyrroline-5-carboxylate. L-Proline + NAD+ <=> (S)-1-Pyrroline-5-carboxylate + NADH + H+ (R01248, EC 1.5.1.2). Catalysed by pyrroline-5-carboxylate reductase: proC (GWO64_001485).
  L-Proline <=> (S)-1-Pyrroline-5-carboxylate. L-Proline + NADP+ <=> (S)-1-Pyrroline-5-carboxylate + NADPH + H+ (R01251, EC 1.5.1.2). Catalysed by pyrroline-5-carboxylate reductase: proC.
  L-Proline <=> (S)-1-Pyrroline-5-carboxylate. L-Proline + Quinone <=> (S)-1-Pyrroline-5-carboxylate + Hydroquinone (R01253, EC 1.5.5.2). Catalysed by RHH-type transcriptional regulator, proline utilization regulon repressor / proline dehydrogenase / delta 1-pyrroline-5-carboxylate dehydrogenase: GWO64_010960.
  ATP + Glycerol <=> ADP + sn-Glycerol 3-phosphate (R00847, EC 2.7.1.30). Catalysed by glycerol kinase: glpK (GWO64_011365).
  Links sn-Glycerol 3-phosphate and Glycerol. sn-Glycerol 3-phosphate + H2O <=> Glycerol + Orthophosphate (R00841, EC 3.1.3.21). Catalysed by glycerol-1-phosphatase: GWO64_006485.
  Phosphatidate <=> CDP-diacylglycerol. CTP + Phosphatidate <=> Diphosphate + CDP-diacylglycerol (R01799, EC 2.7.7.41). Catalysed by phosphatidate cytidylyltransferase: GWO64_004780.
  Phosphatidate <=> 1-Acyl-sn-glycerol 3-phosphate. Phosphatidate + CoA <=> 1-Acyl-sn-glycerol 3-phosphate + Acyl-CoA (R02241, EC 2.3.1.51). Catalysed by 1-acyl-sn-glycerol-3-phosphate acyltransferase: GWO64_004170.
  Links Triacylglycerol and 1,2-Diacyl-sn-glycerol. Triacylglycerol + CoA <=> 1,2-Diacyl-sn-glycerol + Acyl-CoA (R02251, EC 2.3.1.20). Catalysed by diacylglycerol O-acyltransferase / trehalose O-mycolyltransferase / mycolyltransferase Ag85: GWO64_011290.
  ADP <=> ATP. ATP + NDP <=> ADP + Nucleoside triphosphate (R00331, EC 2.7.4.6). Catalysed by nucleoside-diphosphate kinase: ndk (GWO64_003280).
  L-Glutamate 5-semialdehyde <=> L-Glutamyl 5-phosphate. L-Glutamate 5-semialdehyde + Orthophosphate + NADP+ <=> L-Glutamyl 5-phosphate + NADPH + H+ (R03313, EC 1.2.1.41). Catalysed by glutamate-5-semialdehyde dehydrogenase: GWO64_003350.
  N-Acetyl-L-glutamate 5-semialdehyde <=> N-Acetyl-L-glutamate 5-phosphate. N-Acetyl-L-glutamate 5-semialdehyde + Orthophosphate + NADP+ <=> N-Acetyl-L-glutamate 5-phosphate + NADPH + H+ (R03443, EC 1.2.1.38). Catalysed by N-acetyl-gamma-glutamyl-phosphate reductase: GWO64_006635.
  L-Ornithine <=> L-Proline. L-Ornithine <=> L-Proline + Ammonia (R00671, EC 4.3.1.12). Catalysed by ornithine cyclodeaminase: GWO64_006590.
  sn-Glycerol 3-phosphate <=> Glycerone phosphate. sn-Glycerol 3-phosphate + NAD+ <=> Glycerone phosphate + NADH + H+ (R00842, EC 1.1.1.94). Catalysed by glycerol-3-phosphate dehydrogenase (NAD(P)+): GWO64_006815.
  sn-Glycerol 3-phosphate <=> Glycerone phosphate. sn-Glycerol 3-phosphate + NADP+ <=> Glycerone phosphate + NADPH + H+ (R00844, EC 1.1.1.94). Catalysed by glycerol-3-phosphate dehydrogenase (NAD(P)+): GWO64_006815.
  sn-Glycerol 3-phosphate <=> Glycerone phosphate. sn-Glycerol 3-phosphate + FAD <=> Glycerone phosphate + FADH2 (R00848, EC 1.1.5.3). Catalysed by glycerol-3-phosphate dehydrogenase: GWO64_011375.
  D-Ribulose 5-phosphate <=> D-Xylulose 5-phosphate (R01529, EC 5.1.3.1). Catalysed by ribulose-phosphate 3-epimerase: rpe (GWO64_005795).
  2-Polyprenyl-6-methoxy-1,4-benzoquinone <=> 2-Polyprenyl-3-methyl-6-methoxy-1,4-benzoquinone. 2-Polyprenyl-6-methoxy-1,4-benzoquinone + S-Adenosyl-L-methionine <=> 2-Polyprenyl-3-methyl-6-methoxy-1,4-benzoquinone + S-Adenosyl-L-homocysteine (R08774). Catalysed by demethylmenaquinone methyltransferase / 2-methoxy-6-polyprenyl-1,4-benzoquinol methylase: GWO64_001820.
  D-Fructose 6-phosphate <=> D-Fructose 1,6-bisphosphate. ATP + D-Fructose 6-phosphate <=> ADP + D-Fructose 1,6-bisphosphate (R00756, EC 2.7.1.11). Catalysed by ATP-dependent phosphofructokinase / diphosphate-dependent phosphofructokinase: GWO64_007040.
  D-Fructose 1,6-bisphosphate <=> Glycerone phosphate + D-Glyceraldehyde 3-phosphate (R01068, EC 4.1.2.13). Catalysed by fructose-bisphosphate aldolase, class II: fbaA (GWO64_010855).
  D-Glyceraldehyde 3-phosphate <=> Glycerone phosphate (R01015, EC 5.3.1.1). Catalysed by triosephosphate isomerase (TIM): GWO64_005860.
  D-Glyceraldehyde 3-phosphate <=> 3-Phospho-D-glyceroyl phosphate. D-Glyceraldehyde 3-phosphate + Orthophosphate + NAD+ <=> 3-Phospho-D-glyceroyl phosphate + NADH + H+ (R01061, EC 1.2.1.12). Catalysed by glyceraldehyde 3-phosphate dehydrogenase (phosphorylating): gap (GWO64_005850), GWO64_008175.
  D-Glyceraldehyde 3-phosphate + D-Fructose 6-phosphate <=> D-Erythrose 4-phosphate + D-Xylulose 5-phosphate. D-Fructose 6-phosphate + D-Glyceraldehyde 3-phosphate <=> D-Erythrose 4-phosphate + D-Xylulose 5-phosphate (R01067, EC 2.2.1.1). Catalysed by transketolase: GWO64_005890.
  D-Glyceraldehyde 3-phosphate + Sedoheptulose 7-phosphate <=> D-Xylulose 5-phosphate + D-Ribose 5-phosphate. Sedoheptulose 7-phosphate + D-Glyceraldehyde 3-phosphate <=> D-Ribose 5-phosphate + D-Xylulose 5-phosphate (R01641, EC 2.2.1.1). Catalysed by transketolase: GWO64_005890.
  D-Ribose 5-phosphate <=> 5-Phospho-alpha-D-ribose 1-diphosphate. ATP + D-Ribose 5-phosphate <=> AMP + 5-Phospho-alpha-D-ribose 1-diphosphate (R01049, EC 2.7.6.1). Catalysed by ribose-phosphate pyrophosphokinase: GWO64_008090.
  D-Ribose 5-phosphate <=> D-Ribulose 5-phosphate (R01056, EC 5.3.1.6). Catalysed by ribose 5-phosphate isomerase B: GWO64_003190.
  D-Glyceraldehyde 3-phosphate + Sedoheptulose 7-phosphate <=> D-Erythrose 4-phosphate + D-Fructose 6-phosphate. Sedoheptulose 7-phosphate + D-Glyceraldehyde 3-phosphate <=> D-Erythrose 4-phosphate + D-Fructose 6-phosphate (R08575, EC 2.2.1.2). Catalysed by transaldolase: tal (GWO64_005885).
  D-Fructose 6-phosphate <=> D-Fructose 1,6-bisphosphate. D-Fructose 1,6-bisphosphate + H2O <=> D-Fructose 6-phosphate + Orthophosphate (R00762, EC 3.1.3.11). Catalysed by fructose-1,6-bisphosphatase II: glpX (GWO64_007870).
  D-Fructose 6-phosphate <=> D-Fructose 1,6-bisphosphate. Diphosphate + D-Fructose 6-phosphate <=> Orthophosphate + D-Fructose 1,6-bisphosphate (R00764, EC 2.7.1.90). Catalysed by ATP-dependent phosphofructokinase / diphosphate-dependent phosphofructokinase: GWO64_007040.
  2-Oxoadipate <=> Glutaryl-CoA. 2-Oxoadipate + CoA + NAD+ <=> Glutaryl-CoA + CO2 + NADH + H+ (R01933, EC 1.2.1.-). Catalysed by dihydrolipoyl dehydrogenase: lpdA.
  Indole <=> L-Tryptophan. L-Serine + Indole <=> L-Tryptophan + H2O (R00674, EC 4.2.1.20). Catalysed by tryptophan synthase alpha chain: trpA; tryptophan synthase beta chain: trpB.
  Propanoyl-CoA <=> (S)-Methylmalonyl-CoA. ATP + Propanoyl-CoA + HCO3- <=> ADP + Orthophosphate + (S)-Methylmalonyl-CoA (R01859, EC 6.4.1.3). Catalysed by acetyl-CoA/propionyl-CoA/long-chain acyl-CoA carboxylase, biotin carboxylase, biotin carboxyl carrier protein: GWO64_009265, GWO64_009745; propionyl-CoA/long-chain acyl-CoA carboxylase carboxyl transferase subunit: GWO64_009720; acyl-CoA carboxylase epsilon subunit: GWO64_009725.
  Prephenate <=> 3-(4-Hydroxyphenyl)pyruvate. Prephenate + NAD+ <=> 3-(4-Hydroxyphenyl)pyruvate + CO2 + NADH + H+ (R01728, EC 1.3.1.12). Catalysed by prephenate dehydrogenase: GWO64_000890.
  Isocitrate <=> Oxalosuccinate. Isocitrate + NADP+ <=> Oxalosuccinate + NADPH + H+ (R01899, EC 1.1.1.42). Catalysed by isocitrate dehydrogenase: GWO64_009875.
  Oxalosuccinate <=> 2-Oxoglutarate. Oxalosuccinate <=> 2-Oxoglutarate + CO2 (R00268, EC 1.1.1.42). Catalysed by isocitrate dehydrogenase: GWO64_009875.
  (S)-Malate <=> Oxaloacetate. (S)-Malate + Quinone <=> Oxaloacetate + Hydroquinone (R00361, EC 1.1.5.4). Catalysed by malate dehydrogenase (quinone): mqo (GWO64_004835).
  (S)-Malate <=> Fumarate. (S)-Malate <=> Fumarate + H2O (R01082, EC 4.2.1.2). Catalysed by fumarate hydratase, class II: GWO64_007875.
  alpha-D-Glucose 6-phosphate <=> beta-D-Glucose 6-phosphate (R02739, EC 5.3.1.9). Catalysed by glucose-6-phosphate isomerase: pgi (GWO64_008470).
  beta-D-Glucose 6-phosphate <=> D-Glucono-1,5-lactone 6-phosphate. beta-D-Glucose 6-phosphate + NADP+ <=> D-Glucono-1,5-lactone 6-phosphate + NADPH + H+ (R02736, EC 1.1.1.363, 1.1.1.49). Catalysed by glucose-6-phosphate 1-dehydrogenase: GWO64_005880.
  D-Glucono-1,5-lactone 6-phosphate <=> 6-Phospho-D-gluconate. D-Glucono-1,5-lactone 6-phosphate + H2O <=> 6-Phospho-D-gluconate (R02035, EC 3.1.1.31). Catalysed by 6-phosphogluconolactonase: pgl (GWO64_005870).
  6-Phospho-D-gluconate <=> D-Ribulose 5-phosphate. 6-Phospho-D-gluconate + NADP+ <=> D-Ribulose 5-phosphate + CO2 + NADPH + H+ (R01528, EC 1.1.1.44). Catalysed by 6-phosphogluconate dehydrogenase: gndA (GWO64_006315).
  6-Phospho-D-gluconate <=> D-Ribulose 5-phosphate. 6-Phospho-D-gluconate + NAD+ <=> D-Ribulose 5-phosphate + CO2 + NADH + H+ (R10221, EC 1.1.1.343). Catalysed by 6-phosphogluconate dehydrogenase: gndA.
  beta-D-Glucose 6-phosphate <=> D-Glucono-1,5-lactone 6-phosphate. beta-D-Glucose 6-phosphate + NAD+ <=> D-Glucono-1,5-lactone 6-phosphate + NADH + H+ (R10907, EC 1.1.1.363). Catalysed by glucose-6-phosphate 1-dehydrogenase: GWO64_005880.
  alpha-D-Glucose 6-phosphate <=> beta-D-Fructose 6-phosphate (R02740, EC 5.3.1.9). Catalysed by glucose-6-phosphate isomerase: pgi.
  alpha-D-Glucose 6-phosphate <=> D-Fructose 6-phosphate (R13199, EC 5.3.1.9). Catalysed by glucose-6-phosphate isomerase: pgi.
  D-Glucose 6-phosphate <=> D-Glucose. ATP + D-Glucose <=> ADP + D-Glucose 6-phosphate (R00299, EC 2.7.1.2). Catalysed by glucokinase: GWO64_004165, GWO64_011100.
  D-Gluconic acid <=> 6-Phospho-D-gluconate. ATP + D-Gluconic acid <=> ADP + 6-Phospho-D-gluconate (R01737, EC 2.7.1.12). Catalysed by gluconokinase: GWO64_009190.
  D-Glucose 6-phosphate <=> D-Fructose 6-phosphate (R00771, EC 5.3.1.9). Catalysed by glucose-6-phosphate isomerase: pgi.
  1D-myo-Inositol 3-phosphate <=> myo-Inositol. 1D-myo-Inositol 3-phosphate + H2O <=> myo-Inositol + Orthophosphate (R01187, EC 3.1.3.25). Catalysed by myo-inositol-1(or 4)-monophosphatase: GWO64_004515, GWO64_005270.
  Starch <=> Maltose + Dextrin. Starch <=> Dextrin + Maltose (R02112, EC 3.2.1.1). Catalysed by maltose alpha-D-glucosyltransferase / alpha-amylase: treS (GWO64_009700).
  Maltodextrin <=> Maltose. Maltodextrin + H2O <=> Maltose (R11262, EC 3.2.1.1). Catalysed by maltose alpha-D-glucosyltransferase / alpha-amylase: treS.
  L-Homoserine <=> O-Succinyl-L-homoserine. Succinyl-CoA + L-Homoserine <=> CoA + O-Succinyl-L-homoserine (R01777, EC 2.3.1.46). Catalysed by homoserine O-acetyltransferase/O-succinyltransferase: GWO64_002680.
  O-Succinyl-L-homoserine <=> Succinate + L-Cystathionine. O-Succinyl-L-homoserine + L-Cysteine <=> L-Cystathionine + Succinate (R03260, EC 2.5.1.48). Catalysed by cystathionine gamma-synthase: GWO64_003135.
  Succinate <=> Fumarate. Quinone + Succinate <=> Hydroquinone + Fumarate (R02164, EC 1.3.5.1). Catalysed by succinate dehydrogenase flavoprotein subunit: GWO64_001295; succinate dehydrogenase iron-sulfur subunit: GWO64_001300; succinate dehydrogenase cytochrome b subunit: GWO64_001290.
  Succinate <=> Succinyl-CoA. Succinyl-CoA + Acetate <=> Acetyl-CoA + Succinate (R10343, EC 2.8.3.18). Catalysed by succinyl-CoA:acetate CoA-transferase: GWO64_010115.
  L-Threonine <=> 2-Oxobutanoate. L-Threonine <=> 2-Oxobutanoate + Ammonia (R00996, EC 4.3.1.19). Catalysed by threonine dehydratase: ilvA.
  Fe-coproporphyrin III <=> Coproporphyrin III. Fe-coproporphyrin III + 2 H+ <=> Coproporphyrin III + Fe2+ (R11329, EC 4.99.1.9). Catalysed by protoporphyrin/coproporphyrin ferrochelatase: GWO64_006075.
  Aminofructose 6-phosphate <=> Iminoerythrose 4-phosphate. Aminofructose 6-phosphate + D-Ribose 5-phosphate <=> Iminoerythrose 4-phosphate + Sedoheptulose 7-phosphate (R06590, EC 2.2.1.1). Catalysed by transketolase: GWO64_005890.
  AMP <=> ADP. ATP + AMP <=> 2 ADP (R00127, EC 2.7.4.3). Catalysed by adenylate kinase: GWO64_002330.
  IMP <=> 1-(5'-Phosphoribosyl)-5-formamido-4-imidazolecarboxamide. IMP + H2O <=> 1-(5'-Phosphoribosyl)-5-formamido-4-imidazolecarboxamide (R01127, EC 3.5.4.10). Catalysed by phosphoribosylaminoimidazolecarboxamide formyltransferase / IMP cyclohydrolase: purH (GWO64_008430).
  IMP <=> Xanthosine 5'-phosphate. IMP + NAD+ + H2O <=> Xanthosine 5'-phosphate + NADH + H+ (R01130, EC 1.1.1.205). Catalysed by IMP dehydrogenase: guaB (GWO64_002565), GWO64_002570.
  Xanthosine 5'-phosphate <=> Xanthine. Xanthosine 5'-phosphate + Diphosphate <=> Xanthine + 5-Phospho-alpha-D-ribose 1-diphosphate (R02142, EC 2.4.2.8). Catalysed by hypoxanthine phosphoribosyltransferase: hpt (GWO64_010530).
  Xanthosine 5'-phosphate <=> Xanthosine. Xanthosine 5'-phosphate + H2O <=> Xanthosine + Orthophosphate (R02719, EC 3.1.3.5). Catalysed by 5'-nucleotidase: GWO64_005500; 5'-nucleotidase: GWO64_003845.
  Xanthosine <=> Xanthine. Xanthosine + H2O <=> Xanthine + D-Ribose (R02143, EC 3.2.2.1). Catalysed by purine nucleosidase: GWO64_005980.
  Xanthosine <=> Xanthine. Xanthosine + Orthophosphate <=> Xanthine + alpha-D-Ribose 1-phosphate (R02297, EC 2.4.2.1). Catalysed by purine-nucleoside phosphorylase: deoD (GWO64_001890).
  L-Asparagine <=> L-Aspartate. L-Asparagine + H2O <=> L-Aspartate + Ammonia (R00485, EC 3.5.1.1). Catalysed by L-asparaginase: GWO64_004390, GWO64_010205.
  Sulfate <=> Adenylyl sulfate. ATP + Sulfate <=> Diphosphate + Adenylyl sulfate (R00529, EC 2.7.7.4). Catalysed by sulfate adenylyltransferase subunit 1: GWO64_010980; sulfate adenylyltransferase subunit 2: GWO64_010985.
  L-Asparagine <=> L-Aspartate. ATP + L-Aspartate + L-Glutamine + H2O <=> AMP + Diphosphate + L-Asparagine + L-Glutamate (R00578, EC 6.3.5.4). Catalysed by asparagine synthase (glutamine-hydrolysing): asnB (GWO64_004090).
  (S)-Lactate <=> Pyruvate. (S)-Lactate + NAD+ <=> Pyruvate + NADH + H+ (R00703, EC 1.1.1.27). Catalysed by L-lactate dehydrogenase: GWO64_011440.
  Ethanol <=> Acetaldehyde. Ethanol + NADP+ <=> Acetaldehyde + NADPH + H+ (R00746, EC 1.1.1.2). Catalysed by alcohol dehydrogenase (NADP+): GWO64_007025.
  5-Phosphoribosylamine <=> 5-Phospho-alpha-D-ribose 1-diphosphate. 5-Phosphoribosylamine + Diphosphate + L-Glutamate <=> L-Glutamine + 5-Phospho-alpha-D-ribose 1-diphosphate + H2O (R01072, EC 2.4.2.14). Catalysed by amidophosphoribosyltransferase: GWO64_010190.
  L-Leucine <=> 4-Methyl-2-oxopentanoate. L-Leucine + 2-Oxoglutarate <=> 4-Methyl-2-oxopentanoate + L-Glutamate (R01090, EC 2.6.1.42). Catalysed by branched-chain amino acid aminotransferase: GWO64_004070.
  alpha-D-Glucose <=> beta-D-Glucose (R01602, EC 5.1.3.3). Catalysed by aldose 1-epimerase: GWO64_009620.
  beta-D-Glucose <=> beta-D-Glucose 6-phosphate. ATP + beta-D-Glucose <=> ADP + beta-D-Glucose 6-phosphate (R01600, EC 2.7.1.2). Catalysed by glucokinase: GWO64_004165, GWO64_011100.
  beta-D-Glucose <=> beta-D-Glucose 6-phosphate. Polyphosphate + beta-D-Glucose <=> Polyphosphate + beta-D-Glucose 6-phosphate (R02187, EC 2.7.1.63). Catalysed by polyphosphate glucokinase: GWO64_005265.
  Apo-[acyl-carrier protein] <=> Acyl-carrier protein. CoA + Apo-[acyl-carrier protein] <=> Adenosine 3',5'-bisphosphate + Acyl-carrier protein (R01625, EC 2.7.8.7). Catalysed by enterobactin synthetase component D / holo-[acyl-carrier protein] synthase: GWO64_004935.
  alpha-D-Glucose <=> alpha-D-Glucose 6-phosphate. ATP + alpha-D-Glucose <=> ADP + alpha-D-Glucose 6-phosphate (R01786, EC 2.7.1.2). Catalysed by glucokinase: GWO64_004165, GWO64_011100.
  alpha-D-Glucose <=> alpha-D-Glucose 6-phosphate. Polyphosphate + alpha-D-Glucose <=> Polyphosphate + alpha-D-Glucose 6-phosphate (R02189, EC 2.7.1.63). Catalysed by polyphosphate glucokinase: GWO64_005265.
  N-Acetylornithine <=> N-Acetyl-L-glutamate 5-semialdehyde. N-Acetylornithine + 2-Oxoglutarate <=> N-Acetyl-L-glutamate 5-semialdehyde + L-Glutamate (R02283, EC 2.6.1.11). Catalysed by acetylornithine/N-succinyldiaminopimelate aminotransferase: GWO64_006620.
  5-Phosphoribosylamine <=> 5'-Phosphoribosylglycinamide. ATP + 5-Phosphoribosylamine + Glycine <=> ADP + Orthophosphate + 5'-Phosphoribosylglycinamide (R04144, EC 6.3.4.13). Catalysed by phosphoribosylamine---glycine ligase: purD (GWO64_010295).
  5'-Phosphoribosylglycinamide <=> 5'-Phosphoribosyl-N-formylglycinamide. 10-Formyltetrahydrofolate + 5'-Phosphoribosylglycinamide <=> Tetrahydrofolate + 5'-Phosphoribosyl-N-formylglycinamide (R04325, EC 2.1.2.2). Catalysed by phosphoribosylglycinamide formyltransferase 1: GWO64_008435.
  5'-Phosphoribosyl-N-formylglycinamide <=> 2-(Formamido)-N1-(5'-phosphoribosyl)acetamidine. ATP + 5'-Phosphoribosyl-N-formylglycinamide + L-Glutamine + H2O <=> ADP + Orthophosphate + 2-(Formamido)-N1-(5'-phosphoribosyl)acetamidine + L-Glutamate (R04463, EC 6.3.5.3). Catalysed by phosphoribosylformylglycinamidine synthase subunit PurS: purS (GWO64_010260); phosphoribosylformylglycinamidine synthase subunit PurQ / glutaminase: purQ; phosphoribosylformylglycinamidine synthase subunit PurL: purL (GWO64_010250).
  2-(Formamido)-N1-(5'-phosphoribosyl)acetamidine <=> Aminoimidazole ribotide. ATP + 2-(Formamido)-N1-(5'-phosphoribosyl)acetamidine <=> ADP + Orthophosphate + Aminoimidazole ribotide (R04208, EC 6.3.3.1). Catalysed by phosphoribosylformylglycinamidine cyclo-ligase: GWO64_010185.
  Aminoimidazole ribotide <=> 5-Carboxyamino-1-(5-phospho-D-ribosyl)imidazole. ATP + Aminoimidazole ribotide + HCO3- <=> ADP + Orthophosphate + 5-Carboxyamino-1-(5-phospho-D-ribosyl)imidazole (R07404, EC 6.3.4.18). Catalysed by 5-(carboxyamino)imidazole ribonucleotide synthase: GWO64_009660.
  5-Carboxyamino-1-(5-phospho-D-ribosyl)imidazole <=> 1-(5-Phospho-D-ribosyl)-5-amino-4-imidazolecarboxylate (R07405, EC 5.4.99.18). Catalysed by 5-(carboxyamino)imidazole ribonucleotide mutase: purE (GWO64_009655).
  1-(5-Phospho-D-ribosyl)-5-amino-4-imidazolecarboxylate <=> 1-(5'-Phosphoribosyl)-5-amino-4-(N-succinocarboxamide)-imidazole. ATP + 1-(5-Phospho-D-ribosyl)-5-amino-4-imidazolecarboxylate + L-Aspartate <=> ADP + Orthophosphate + 1-(5'-Phosphoribosyl)-5-amino-4-(N-succinocarboxamide)-imidazole (R04591, EC 6.3.2.6). Catalysed by phosphoribosylaminoimidazole-succinocarboxamide synthase: GWO64_010285.
  1-(5'-Phosphoribosyl)-5-amino-4-(N-succinocarboxamide)-imidazole <=> 1-(5'-Phosphoribosyl)-5-amino-4-imidazolecarboxamide. 1-(5'-Phosphoribosyl)-5-amino-4-(N-succinocarboxamide)-imidazole <=> Fumarate + 1-(5'-Phosphoribosyl)-5-amino-4-imidazolecarboxamide (R04559, EC 4.3.2.2). Catalysed by adenylosuccinate lyase: GWO64_010290.
  1-(5'-Phosphoribosyl)-5-amino-4-imidazolecarboxamide <=> 1-(5'-Phosphoribosyl)-5-formamido-4-imidazolecarboxamide. 10-Formyltetrahydrofolate + 1-(5'-Phosphoribosyl)-5-amino-4-imidazolecarboxamide <=> Tetrahydrofolate + 1-(5'-Phosphoribosyl)-5-formamido-4-imidazolecarboxamide (R04560, EC 2.1.2.3). Catalysed by phosphoribosylaminoimidazolecarboxamide formyltransferase / IMP cyclohydrolase: purH.
  5'-Phosphoribosylglycinamide <=> 5'-Phosphoribosyl-N-formylglycinamide. Formate + ATP + 5'-Phosphoribosylglycinamide <=> ADP + Orthophosphate + 5'-Phosphoribosyl-N-formylglycinamide (R06974, EC 6.3.1.21). Catalysed by phosphoribosylglycinamide formyltransferase 2: purT (GWO64_010760).
  2-Octaprenyl-6-methoxy-1,4-benzoquinone <=> 2-Octaprenyl-3-methyl-6-methoxy-1,4-benzoquinone. 2-Octaprenyl-6-methoxy-1,4-benzoquinone + S-Adenosyl-L-methionine <=> 2-Octaprenyl-3-methyl-6-methoxy-1,4-benzoquinone + S-Adenosyl-L-homocysteine (R04990). Catalysed by demethylmenaquinone methyltransferase / 2-methoxy-6-polyprenyl-1,4-benzoquinol methylase: GWO64_001820.
  Very-long-chain acyl-CoA <=> Very-long-chain alpha-carboxyacyl-CoA. ATP + Very-long-chain acyl-CoA + HCO3- <=> ADP + Orthophosphate + Very-long-chain alpha-carboxyacyl-CoA (R13256, EC 6.4.1.-). Catalysed by acetyl-CoA/propionyl-CoA/long-chain acyl-CoA carboxylase, biotin carboxylase, biotin carboxyl carrier protein: GWO64_009265, GWO64_009745; long-chain acyl-CoA carboxylase carboxyl transferase subunit: GWO64_011260; propionyl-CoA/long-chain acyl-CoA carboxylase carboxyl transferase subunit: GWO64_009720; acyl-CoA carboxylase epsilon subunit: GWO64_009725.
  Meromycolic acid <=> Meromycoloyl-[acp Pks13]. ATP + Meromycolic acid + Acyl-carrier protein <=> AMP + Diphosphate + Meromycoloyl-[acp Pks13] (R13274, EC 6.2.1.-). Catalysed by fatty acyl-AMP ligase FadD32: GWO64_011270.
  Trehalose mycolic-beta-ketoester <=> Trehalose monomycolate. Trehalose monomycolate + NADP+ <=> Trehalose mycolic-beta-ketoester + NADPH + H+ (R13276). Catalysed by mycolic acid reductase: GWO64_003050.
  Trehalose monomycolate <=> Trehalose dimycolate + alpha,alpha-Trehalose. 2 Trehalose monomycolate <=> alpha,alpha-Trehalose + Trehalose dimycolate (R13277, EC 2.3.1.122). Catalysed by diacylglycerol O-acyltransferase / trehalose O-mycolyltransferase / mycolyltransferase Ag85: GWO64_011290.
  Links Sinigrin and Sinigrin-6-phosphate. Sinigrin + Protein N(pi)-phospho-L-histidine <=> Sinigrin-6-phosphate + Protein histidine (R13791, EC 2.7.1.-). Catalysed by beta-glucoside PTS system EIICBA component: GWO64_006715.
  UDP-glucose <=> D-Glucose 1-phosphate. UTP + D-Glucose 1-phosphate <=> Diphosphate + UDP-glucose (R00289, EC 2.7.7.9). Catalysed by UTP--glucose-1-phosphate uridylyltransferase: GWO64_008340.
  D-Fructose <=> D-Fructose 6-phosphate. ATP + D-Fructose <=> ADP + D-Fructose 6-phosphate (R00760, EC 2.7.1.4). Catalysed by fructokinase: GWO64_002195.
  Sucrose <=> D-Fructose. Sucrose + H2O <=> D-Fructose + D-Glucose (R00801, EC 3.2.1.26). Catalysed by beta-fructofuranosidase: GWO64_002200, GWO64_007590.
  UDP-glucose <=> alpha,alpha'-Trehalose 6-phosphate. UDP-glucose + alpha-D-Glucose 6-phosphate <=> UDP + alpha,alpha'-Trehalose 6-phosphate (R02737, EC 2.4.1.15). Catalysed by trehalose 6-phosphate synthase: GWO64_010340.
  alpha,alpha'-Trehalose 6-phosphate <=> alpha,alpha-Trehalose. alpha,alpha'-Trehalose 6-phosphate + H2O <=> alpha,alpha-Trehalose + Orthophosphate (R02778, EC 3.1.3.12). Catalysed by trehalose 6-phosphate phosphatase: otsB (GWO64_010350).
  Enzyme N6-(dihydrolipoyl)lysine + NAD+ <=> Enzyme N6-(lipoyl)lysine + NADH + H+ (R07618, EC 1.8.1.4). Catalysed by dihydrolipoyl dehydrogenase: lpdA.

Other genes on the map:
  GWO64_011265: acyltransferase domain-containing protein [K12437]

Modules complete in this genome:
  Valine/isoleucine biosynthesis, pyruvate => valine / 2-oxobutanoate => isoleucine (M00019)
  Cysteine biosynthesis, serine => cysteine (M00021)
  Tryptophan biosynthesis, chorismate => tryptophan (M00023)
  C10-C20 isoprenoid biosynthesis, bacteria (M00364)
  C10-C20 isoprenoid biosynthesis, archaea (M00365)
  Histidine biosynthesis, PRPP => histidine (M00026)
  Threonine biosynthesis, aspartate => homoserine => threonine (M00018)
  C5 isoprenoid biosynthesis, non-mevalonate pathway (M00096)
  Leucine biosynthesis, 2-oxoisovalerate => 2-oxoisocaproate (M00432)

Related pathways:
  Glycolysis / Gluconeogenesis; Citrate cycle (TCA cycle); Pentose phosphate pathway; Ascorbate and aldarate metabolism; Ubiquinone and other terpenoid-quinone biosynthesis; Arginine biosynthesis; Purine metabolism; Alanine, aspartate and glutamate metabolism; Glycine, serine and threonine metabolism; Monobactam biosynthesis; Cysteine and methionine metabolism; Valine, leucine and isoleucine degradation; Valine, leucine and isoleucine biosynthesis; Lysine biosynthesis; Carbapenem biosynthesis; Histidine metabolism; Tryptophan metabolism; Phenylalanine, tyrosine and tryptophan biosynthesis; Novobiocin biosynthesis; Cyanoamino acid metabolism; Starch and sucrose metabolism; Streptomycin biosynthesis; Polyketide sugar unit biosynthesis; Acarbose and validamycin biosynthesis; Glycerophospholipid metabolism; Glyoxylate and dicarboxylate metabolism; Butanoate metabolism; Riboflavin metabolism; Pantothenate and CoA biosynthesis; Porphyrin metabolism; Terpenoid backbone biosynthesis
